SRR9274651.asm1 (Gibbons-Lab/2021_microbiome_course_data): Nucleotide Salvage Pathway
Organism: an organism or community that the file does not name
84 reactions and 40 genes.
The model file names no subsystems; reactions are grouped by the subsystem or pathway that their identifiers have in BiGG, VMH, KEGG or MetaCyc, so a group may be only a fragment of its pathway.

- AMP + ATP <-> 2 ADP in the cytosol. Adenylate kinase (EC 2.7.4.3), encoded by k141_7_49.
- AMP + GTP <-> ADP + GDP in the cytosol. Adentylate kinase (GTP) (EC 2.7.4.10, 2.7.4.4), encoded by k141_11_138 or k141_7_49.
- ATP -> CAMP + Diphosphate in the cytosol. Adenylate cyclase (EC 4.6.1.1), encoded by k141_10_68.
- CAMP + H2O -> AMP + H+ in the cytosol. 3',5'-cyclic-nucleotide phosphodiesterase (EC 3.1.4.17, 3.1.4.53), no gene assigned.
- Adenosine + ATP -> ADP + AMP + H+ in the cytosol. Adenosine kinase (EC 2.7.1.20, 2.7.1.74), encoded by k141_7_49.
- ADPribose + H2O -> AMP + 2 H+ + Alpha-D-Ribose 5-phosphate in the cytosol. ADPribose diphosphatase (EC 3.6.1.13), encoded by k141_12_277.
- Adenine + 5-Phospho-alpha-D-ribose 1-diphosphate -> AMP + Diphosphate in the cytosol. Adenine phosphoribosyltransferase (EC 2.4.2.7, 2.4.2.8), encoded by k141_11_288 or k141_12_86.
- 2 ATP + H+ -> P1,P4-Bis(5'-adenosyl) tetraphosphate + Diphosphate in the cytosol. Ap4A synthetase (EC 2.7.7), encoded by k141_7_15.
- P1,P4-Bis(5'-adenosyl) tetraphosphate + H2O -> 2 ADP + 2 H+ in the cytosol. Ap4A hydrolase (EC 3.6.1.41), no gene assigned.
- ATP + H2O + H+ -> ITP + Ammonium in the cytosol. ATP amine hydrolysis (spontaneous) (EC 3.5.4.17, 3.5.4.18), spontaneous (no gene).
- AMP + ITP <-> ADP + IDP in the cytosol. Adentylate kinase (ITP), encoded by k141_7_49.
- H2O + ITP -> H+ + IMP + Diphosphate in the cytosol. Nucleoside triphosphate pyrophosphorylase (itp) (EC 3.6.1.-, 3.6.1.8, 3.6.1.9), encoded by k141_1_356.
- ATP + CMP <-> ADP + CDP in the cytosol. Cytidylate kinase (CMP) (EC 2.7.4.14, 2.7.4.25), encoded by k141_12_78.
- ATP + CDP <-> ADP + CTP in the cytosol. Nucleoside-diphosphate kinase (ATP:CDP) (EC 2.7.4.6), encoded by k141_7_49.
- CTP + H2O -> CDP + H+ + Phosphate in the cytosol. Nucleoside-triphosphatase (CTP) (EC 3.6.1.15, 3.6.1.5), encoded by k141_1_355.
- CDP + H+ + Phosphoenolpyruvate -> CTP + Pyruvate in the cytosol. Pyruvate kinase(4) (EC 2.7.1.40), encoded by k141_12_281.
- CTP + H2O -> CMP + H+ + Diphosphate in the cytosol. Nucleoside triphosphate pyrophosphorylase (ctp) (EC 3.6.1.65, 3.6.1.8, 3.6.1.9), encoded by k141_10_278.
- CTP + Reduced thioredoxin -> DCTP + H2O + Oxidized thioredoxin in the cytosol. Ribonucleoside triphosphate reductase  CTP (EC 1.17.4.2), encoded by k141_10_266 or k141_4_11 or (k141_10_265 and k141_10_266).
- DCTP + H2O + H+ -> DUTP + Ammonium in the cytosol. DCTP deaminase (EC 3.5.4.13), encoded by k141_23_12.
- DUTP + H2O -> DUMP + H+ + Diphosphate in the cytosol. DUTP diphosphatase (EC 3.6.1.-, 3.6.1.23, 3.6.1.9), encoded by k141_10_120 or k141_10_34 or k141_1_356.
- DUMP + H2O -> Deoxyuridine + Phosphate in the cytosol. 5'-nucleotidase (dUMP) (EC 3.1.3.5, 3.1.3.89), encoded by k141_11_133.
- DUMP + 5,10-Methylenetetrahydrofolate -> 7,8-Dihydrofolate + DTMP in the cytosol. Thymidylate synthase (EC 2.1.1.45), encoded by k141_7_3.
- ATP + DTMP <-> ADP + DTDP in the cytosol. DTMP kinase (EC 2.7.4.12, 2.7.4.13, 2.7.4.9), encoded by k141_1_291.
- ATP + DTDP <-> ADP + DTTP in the cytosol. Nucleoside-diphosphate kinase (ATP:dTDP) (EC 2.7.4.6), encoded by k141_7_49.
- DTTP + H2O -> DTMP + H+ + Diphosphate in the cytosol. Nucleoside triphosphate pyrophosphorylase (dttp) (EC 3.6.1.19, 3.6.1.9), encoded by k141_10_120.
- DTMP + H2O -> Phosphate + Thymidine in the cytosol. 5'-nucleotidase (dTMP) (EC 3.1.3.35, 3.1.3.5, 3.1.3.89), encoded by k141_11_133.
- ATP + Thymidine -> ADP + DTMP + H+ in the cytosol. Thymidine kinase (ATP:thymidine) (EC 2.7.1.145, 2.7.1.21), encoded by k141_1_291.
- Phosphate + Thymidine <-> 2-Deoxy-D-ribose 1-phosphate + Thymine in the cytosol. Thymidine phosphorylase (EC 2.4.2.2, 2.4.2.4), no gene assigned.
- Deoxyinosine + Phosphate <-> 2-Deoxy-D-ribose 1-phosphate + Hypoxanthine in the cytosol. Purine-nucleoside phosphorylase (Deoxyinosine) (EC 2.4.2.1, 2.4.2.4), no gene assigned.
- Hypoxanthine + 5-Phospho-alpha-D-ribose 1-diphosphate -> IMP + Diphosphate in the cytosol. Hypoxanthine phosphoribosyltransferase (Hypoxanthine) (EC 2.4.2.8), encoded by k141_11_288.
- Inosine + Phosphate <-> Hypoxanthine + Alpha-D-Ribose 1-phosphate in the cytosol. Purine-nucleoside phosphorylase (Inosine) (EC 2.4.2.1, 2.4.2.15), no gene assigned.
- Phosphate + Xanthosine <-> Alpha-D-Ribose 1-phosphate + Xanthine in the cytosol. Purine-nucleoside phosphorylase (Xanthosine) (EC 2.4.2.-, 2.4.2.1), no gene assigned.
- 5-Phospho-alpha-D-ribose 1-diphosphate + Xanthine -> Diphosphate + Xanthosine 5'-phosphate in the cytosol. Xanthine phosphoribosyltransferase (EC 2.4.2.22, 2.4.2.8), encoded by k141_11_288 or k141_12_206.
- DTDP + H+ + Phosphoenolpyruvate -> DTTP + Pyruvate in the cytosol. RE2954, encoded by k141_12_281.
- ATP + DUMP <-> ADP + DUDP in the cytosol. Uridylate kinase (dUMP) (EC 2.7.4.13, 2.7.4.4, 2.7.4.9), encoded by k141_12_110 or k141_12_78 or k141_1_291.
- ATP + DUDP <-> ADP + DUTP in the cytosol. Nucleoside-diphosphate kinase (ATP:dUDP) (EC 2.7.4.6), encoded by k141_7_49.
- ATP + DCDP <-> ADP + DCTP in the cytosol. Nucleoside-diphosphate kinase (ATP:dCDP) (EC 2.7.4.6), encoded by k141_7_49.
- DCTP + H2O -> DCMP + H+ + Diphosphate in the cytosol. Nucleoside triphosphate pyrophosphorylase (dctp) (EC 3.6.1.12, 3.6.1.65, 3.6.1.9), encoded by k141_10_120 or k141_10_278.
- ATP + DCMP <-> ADP + DCDP in the cytosol. Cytidylate kinase (dCMP) (EC 2.7.4.13, 2.7.4.14, 2.7.4.25), encoded by k141_12_78.
- CTP + Flavodoxin (reduced) - obsolete -> DCTP + Flavodoxin (oxidized) - obsolete + H2O in the cytosol. Ribonucleoside-triphosphate reductase (CTP) (flavodoxin), encoded by k141_10_266 or (k141_10_265 and k141_10_266).
- CDP + Reduced thioredoxin -> DCDP + H2O + Oxidized thioredoxin in the cytosol. Ribonucleoside-diphosphate reductase (CDP) (EC 1.17.4.1), encoded by k141_4_11.
- ATP + DAMP <-> ADP + DADP in the cytosol. Deoxyadenylate kinase (EC 2.7.4.11, 2.7.4.13, 2.7.4.3), encoded by k141_7_49.
- ATP + DADP <-> ADP + DATP in the cytosol. Nucleoside-diphosphate kinase (ATP:dADP) (EC 2.7.4.6), encoded by k141_7_49.
- DATP + H2O + H+ -> DITP(4-) + Ammonium in the cytosol. DATP amine hydrolysis (spontaneous), spontaneous (no gene).
- DITP(4-) + H2O -> DIMP C10H12N4O7P + H+ + Diphosphate in the cytosol. Nucleoside triphosphate pyrophosphorylase (ditp) (EC 3.6.1.-, 3.6.1.66), encoded by k141_1_356.
- DIMP C10H12N4O7P + H2O -> Deoxyinosine + Phosphate in the cytosol. 5'-nucleotidase (dIMP), no gene assigned.
- 2 GTP -> Cyclic diguanosine monophosphate + 2 Diphosphate in the cytosol. Diguanylate cyclase, encoded by k141_11_294 or k141_11_82 or k141_11_90 or k141_1_15 or k141_1_403.
- 5,6-dihydrouracil + NAD+ <-> H+ + NADH + Uracil in the cytosol. Dihydrouracil dehydrogenase (NAD) (EC 1.3.1.1), encoded by k141_1_179.
- 5-Phospho-alpha-D-ribose 1-diphosphate + Uracil -> Diphosphate + UMP in the cytosol. Uracil phosphoribosyltransferase (EC 2.4.2.9), encoded by k141_1_256.
- H2O + UMP -> Phosphate + Uridine in the cytosol. 5'-nucleotidase (UMP) (EC 3.1.3.5), encoded by k141_11_133.
- ATP + UMP <-> ADP + UDP in the cytosol. UMP kinase (EC 2.7.4.14, 2.7.4.22, 2.7.4.4), encoded by k141_12_110 or k141_12_78 or (k141_12_110 and k141_12_78).
- GTP + 2 H2O -> GMP + 2 H+ + 2 Phosphate in the cytosol. GTP diphosphohydrolase (EC 3.6.1.5), encoded by k141_10_33.
- ATP + GMP <-> ADP + GDP in the cytosol. Guanylate kinase (GMP:ATP) (EC 2.7.4.8), encoded by k141_11_138.
- GTP + H2O + H+ -> Ammonium + XTP in the cytosol. GTP amine hydrolysis (spontaneous), spontaneous (no gene).
- H2O + XTP -> H+ + Diphosphate + Xanthosine 5'-phosphate in the cytosol. Nucleoside triphosphate pyrophosphorylase (xtp) (EC 3.6.1.-, 3.6.1.66), encoded by k141_1_356.
- GTP -> 3',5'-Cyclic GMP + Diphosphate in the cytosol. Guanylate cyclase (EC 4.6.1.1, 4.6.1.2), encoded by k141_11_294 or k141_11_90 or k141_1_15.
- 3',5'-Cyclic GMP + H2O -> GMP + H+ in the cytosol. 3',5'-cyclic-nucleotide phosphodiesterase (EC 3.1.4.17, 3.1.4.35), encoded by k141_11_294 or k141_1_15.
- Guanine + H2O + H+ -> Ammonium + Xanthine in the cytosol. Guanine deaminase (EC 3.5.4.3), encoded by k141_23_9.
- Guanine + 5-Phospho-alpha-D-ribose 1-diphosphate -> GMP + Diphosphate in the cytosol. Guanine phosphoribosyltransferase (EC 2.4.2.22, 2.4.2.7, 2.4.2.8), encoded by k141_11_288 or k141_12_86.
- H2O + Inosine -> Hypoxanthine + D-Ribose in the cytosol. Inosine hydrolase (EC 3.2.2.1, 3.2.2.2, 3.2.2.8), encoded by k141_10_205 or k141_1_93.
- 5-Phosphoguanylyl(3->5)guanosine + H2O -> 2 GMP + H+ in the cytosol. Linear diguanylate phosphodiesterase, encoded by k141_1_15.
- ATP + GDP <-> ADP + GTP in the cytosol. Nucleoside-diphosphate kinase (ATP:GDP) (EC 2.7.4.6), encoded by k141_7_49.
- ATP + UDP <-> ADP + UTP in the cytosol. Nucleoside-diphosphate kinase (ATP:UDP) (EC 2.7.4.6), encoded by k141_7_49.
- H2O + UTP -> H+ + Diphosphate + UMP in the cytosol. Nucleoside triphosphate pyrophosphorylase (utp) (EC 3.6.1.8, 3.6.1.9), encoded by k141_1_356.
- Reduced thioredoxin + UTP -> DUTP + H2O + Oxidized thioredoxin in the cytosol. Ribonucleoside triphosphate reductase  UTP (EC 1.17.4.2), encoded by k141_10_266 or k141_4_11 or (k141_10_265 and k141_10_266).
- Flavodoxin (reduced) - obsolete + UTP -> DUTP + Flavodoxin (oxidized) - obsolete + H2O in the cytosol. Ribonucleoside-triphosphate reductase (UTP) (flavodoxin), encoded by k141_10_266 or (k141_10_265 and k141_10_266).
- ATP + H+ + Nicotinate D-ribonucleotide <-> Deamino-NAD+ + Diphosphate in the cytosol. Nicotinate-nucleotide adenylyltransferase (EC 2.7.7.1, 2.7.7.18), encoded by k141_16_3.
- GTP + H2O -> GDP + H+ + Phosphate in the cytosol. Nucleoside-triphosphatase (GTP) (EC 3.6.1.15, 3.6.1.5, 3.6.5.1, 3.6.5.2, 3.6.5.3, 3.6.5.4, 3.6.5.5, 3.6.5.6), encoded by k141_10_147 or k141_11_145 or k141_7_37 or (k141_11_144 and k141_11_145).
- GTP + H2O -> GMP + H+ + Diphosphate in the cytosol. Nucleoside triphosphate pyrophosphorylase (gtp) (EC 3.6.1.-, 3.6.1.8, 3.6.1.9), encoded by k141_10_278 or k141_1_356.
- GTP + H2O -> Guanosine + Inorganic triphosphate in the cytosol. Nucleoside triphosphate tripolyhydrolase, encoded by k141_11_182.
- H+ + Phosphoenolpyruvate + UDP -> Pyruvate + UTP in the cytosol. Pyruvate kinase(2) (EC 2.7.1.40), encoded by k141_12_281.
- GDP + H+ + Phosphoenolpyruvate -> GTP + Pyruvate in the cytosol. Pyruvate kinase(3) (EC 2.7.1.40), encoded by k141_12_281.
- ADP + Reduced thioredoxin -> DADP + H2O + Oxidized thioredoxin in the cytosol. Ribonucleoside-diphosphate reductase (ADP) (EC 1.17.4.1), encoded by k141_4_11.
- GDP + Reduced thioredoxin -> DGDP + H2O + Oxidized thioredoxin in the cytosol. Ribonucleoside-diphosphate reductase (GDP) (EC 1.17.4.1), encoded by k141_4_11.
- ATP + DGMP <-> ADP + DGDP in the cytosol. Deoxyguanylate kinase (dGMP:ATP) (EC 2.7.4.12, 2.7.4.13, 2.7.4.8), encoded by k141_11_138.
- ATP + DGDP <-> ADP + DGTP in the cytosol. Nucleoside-diphosphate kinase (ATP:dGDP) (EC 2.7.4.6), encoded by k141_7_49.
- DGTP + H2O -> DGMP + H+ + Diphosphate in the cytosol. Nucleoside triphosphate pyrophosphorylase (dgtp) (EC 3.6.1.-, 3.6.1.19, 3.6.1.9), encoded by k141_10_278 or k141_1_356.
- DGTP + H2O -> Deoxyguanosine + Inorganic triphosphate in the cytosol. Nucleoside triphosphate tripolyhydrolase (EC 3.1.5.1), encoded by k141_11_182.
- Reduced thioredoxin + UDP -> DUDP + H2O + Oxidized thioredoxin in the cytosol. Ribonucleoside-diphosphate reductase (UDP) (EC 1.17.4.1), encoded by k141_4_11.
- ATP + Reduced thioredoxin -> DATP + H2O + Oxidized thioredoxin in the cytosol. Ribonucleoside triphosphate reductase  ATP (EC 1.17.4.2), encoded by k141_10_266 or k141_4_11 or (k141_10_265 and k141_10_266).
- ATP + Flavodoxin (reduced) - obsolete -> DATP + Flavodoxin (oxidized) - obsolete + H2O in the cytosol. Ribonucleoside-triphosphate reductase (ATP) (flavodoxin), encoded by k141_10_266 or (k141_10_265 and k141_10_266).
- GTP + Reduced thioredoxin -> DGTP + H2O + Oxidized thioredoxin in the cytosol. Ribonucleoside triphosphate reductase  GTP (EC 1.17.4.2), encoded by k141_10_266 or k141_4_11 or (k141_10_265 and k141_10_266).
- Flavodoxin (reduced) - obsolete + GTP -> DGTP + Flavodoxin (oxidized) - obsolete + H2O in the cytosol. Ribonucleoside-triphosphate reductase (GTP) (flavodoxin), encoded by k141_10_266 or (k141_10_265 and k141_10_266).
- H2O + Xanthosine -> D-Ribose + Xanthine in the cytosol. Xanthosine hydrolase (EC 3.2.2.1), encoded by k141_10_205.

Genes: k141_7_49, k141_11_138, k141_10_68, k141_12_277, k141_11_288, k141_12_86, k141_7_15, k141_12_78, k141_23_12, k141_11_294, k141_11_82, k141_11_90, k141_1_15, k141_1_403, k141_1_291, k141_1_179, k141_10_120, k141_10_34, k141_1_356, k141_10_33, k141_23_9, k141_10_205, k141_1_93, k141_16_3, k141_11_133, k141_10_147, k141_11_145, k141_7_37, k141_11_144, k141_1_355, k141_10_278, k141_11_182, k141_12_281, k141_4_11, k141_10_266, k141_10_265, k141_7_3, k141_12_110, k141_1_256, k141_12_206